One subsystem of 170573.5 (emmamglass/ProbioticsAndWomensHealth), a genome-scale metabolic model of Staphylococcus pettenkoferi: 14 reactions and 14 genes.
The model file names no subsystems; reactions are grouped by the subsystem or pathway that their identifiers have in BiGG, VMH, KEGG or MetaCyc, so a group may be only a fragment of its pathway.
Identifiers like spet:CEP67_04260 are KEGG genes, often of other species, which seem to stand in for this genome's matching genes.

reaction | equation | compartment | EC | gene rule | PMID
Acetolactate Synthase | 2 Pyruvate + H+ → ALCTT + CO2 | cytosol | 2.2.1.6 | spet:CEP67_04260 or spet:CEP67_04265 | -
2,3-Dihydroxy-3-Methylbutanoate:Nadp+ Oxidoreductase (Isomerizing) | NADPH + H+ + ALCTT ⇌ NADP + 2,3-Dihydroxy-isovalerate | cytosol | 1.1.1.86 | spet:CEP67_04270 | -
2,3-Dihydroxy-3-methylbutanoate hydro-lyase | 2,3-Dihydroxy-isovalerate → H2O + 3-Methyl-2-oxobutanoate | cytosol | 4.2.1.9 | spet:CEP67_07960 or spet:CEP67_04255 | -
3-CH3-2-OXOBUTANOATE-OH-CH3-XFER-RXN | H2O + 3-Methyl-2-oxobutanoate + 5-10-Methylenetetrahydrofolate ⇌ Tetrahydrofolate + 2-Dehydropantoate | cytosol | 2.1.2.11 | spet:CEP67_07535 | -
(R)-Pantoate:NADP+ 2-oxidoreductase | NADP + Pantoate ⇌ 2-Dehydropantoate + NADPH + H+ | cytosol | 1.1.1.169 | spet:CEP67_07145 or spet:CEP67_07530 | -
CoA:apo-[acyl-carrier-protein] pantetheinephosphotransferase | apo-ACP + CoA ⇌ Adenosine 3-5-bisphosphate + ACP | cytosol | 2.7.8.-, 2.7.8.7 | spet:CEP67_04370 | -
ATP:pantothenate 4'-phosphotransferase | Pantetheine + ATP ⇌ Phosphopantetheine + ADP + H+ | cytosol | 2.7.1.33, 2.7.1.34 | spet:CEP67_04670 | -
Pantetheine-Phosphate Adenylyltransferase | Phosphopantetheine + ATP → PPi + Dephospho-CoA | cytosol | 2.7.7.3 | spet:CEP67_00460 | -
Dephospho-Coa Kinase | Dephospho-CoA + ATP → ADP + CoA + H+ | cytosol | 2.7.1.24 | spet:CEP67_02905 | -
Dephospho-CoA nucleotidohydrolase | H2O + Dephospho-CoA ⇌ AMP + 2 H+ + Phosphopantetheine | cytosol | 3.6.1.9 | cug:C1N91_03625 | -
ATP:pantothenate 4'-phosphotransferase | ATP + PAN ⇌ ADP + H+ + 4-phosphopantothenate | cytosol | 2.7.1.33 | spet:CEP67_04670 | -
(R)-4'-Phosphopantothenate:L-Cysteine Ligase | 4-phosphopantothenate + CTP + L-Cysteine → PPi + CMP + 2 H+ + (R)-4'-Phosphopantothenoyl-L-cysteine | cytosol | 6.3.2.5 | spet:CEP67_00740 | -
N-[(R)-4'-Phosphopantothenoyl]-L-cysteine carboxy-lyase | (R)-4'-Phosphopantothenoyl-L-cysteine + H+ → CO2 + Phosphopantetheine | cytosol | 4.1.1.36 | spet:CEP67_00740 | -
ATP:pantothenate 4'-phosphotransferase | N-Pantothenoylcysteine + ATP ⇌ ADP + H+ + (R)-4'-Phosphopantothenoyl-L-cysteine | cytosol | 2.7.1.33 | spet:CEP67_04670 | -

Genes: spet:CEP67_04260, spet:CEP67_04265, spet:CEP67_04370, spet:CEP67_02905, spet:CEP67_00460, spet:CEP67_07145, spet:CEP67_07530, spet:CEP67_07960, spet:CEP67_04255, cug:C1N91_03625, spet:CEP67_00740, spet:CEP67_04670, spet:CEP67_07535, spet:CEP67_04270

Subsystem: Pantothenate and CoA biosynthesis